One subsystem of bin.2 (chinnyy/Gapseq_sponge_MAGs), a genome-scale metabolic model of an organism or community that the file does not name: 44 reactions and 3 genes.

1. Butyryl-[acyl-carrier protein]:malonyl-CoA C-acyltransferase(decarboxylating, oxoacyl- and enoyl-reducing), EC 1.3.1.9
   H+ + NADH + But-2-enoyl-[acyl-carrier protein] => NAD + Butyryl-ACP  (cytosol)
   Genes: contig_16_231438_232364

2. butyryl-[acyl-carrier protein]:malonyl-[acyl-carrier-protein] C-acyltransferase (decarboxylating), EC 2.3.1.179, 2.3.1.41
   H+ + Butyryl-ACP + Malonyl-acyl-carrierprotein- => CO2 + 3-Oxohexanoyl-[acp] + ACP  (cytosol)
   Genes: contig_16_1865657_1864572

3. (3R)-3-Hydroxyhexanoyl-[acyl-carrier-protein]:NADP+ oxidoreductase, EC 1.1.1.100
   NADP + D-3-Hydroxyhexanoyl-[acp] <=> H+ + NADPH + 3-Oxohexanoyl-[acp]  (cytosol)
   Genes: contig_16_1866561_1865902

4. Tetradecanoyl-[acyl-carrier protein]:malonyl-CoA C-acyltransferase(decarboxylating, oxoacyl- and enoyl-reducing), EC 1.3.1.9
   H+ + NADH + (2E)-Tetradecenoyl-[acp] => NAD + Myristoyl-ACP  (cytosol)
   Genes: contig_16_231438_232364

5. Tetradecanoyl-[acyl-carrier protein]:malonyl-[acyl-carrier-protein] C-acyltransferase (decarboxylating), EC 2.3.1.179, 2.3.1.41
   H+ + Myristoyl-ACP + Malonyl-acyl-carrierprotein- => CO2 + 3-oxohexadecanoyl-acp + ACP  (cytosol)
   Genes: contig_16_1865657_1864572

6. (3R)-3-Hydroxypalmitoyl-[acyl-carrier-protein]:NADP+ oxidoreductase, EC 1.1.1.100
   NADP + R-3-hydroxypalmitoyl-acyl-carrierprotein- <=> H+ + NADPH + 3-oxohexadecanoyl-acp  (cytosol)
   Genes: contig_16_1866561_1865902

7. Dodecanoyl-[acyl-carrier protein]:malonyl-CoA C-acyltransferase(decarboxylating, oxoacyl- and enoyl-reducing), EC 1.3.1.9
   H+ + NADH + (2E)-Dodecenoyl-[acp] => NAD + Dodecanoyl-ACP  (cytosol)
   Genes: contig_16_231438_232364

8. dodecanoyl-[acyl-carrier-protein]:malonyl-[acyl-carrier-protein] C-acyltransferase (decarboxylating), EC 2.3.1.179, 2.3.1.41
   H+ + Dodecanoyl-ACP + Malonyl-acyl-carrierprotein- => CO2 + 3-oxotetradecanoyl-acp + ACP  (cytosol)
   Genes: contig_16_1865657_1864572

9. (3R)-3-Hydroxytetradecanoyl-[acyl-carrier-protein]:NADP+ oxidoreductase, EC 1.1.1.100
   NADP + HMA <=> H+ + NADPH + 3-oxotetradecanoyl-acp  (cytosol)
   Genes: contig_16_1866561_1865902

10. Octanoyl-[acyl-carrier protein]:malonyl-CoA C-acyltransferase(decarboxylating, oxoacyl- and enoyl-reducing), EC 1.3.1.9
   H+ + NADH + (2E)-Octenoyl-[acp] => NAD + Octanoyl-ACP  (cytosol)
   Genes: contig_16_231438_232364

11. Octanoyl-[acyl-carrier protein]:malonyl-[acyl-carrier-protein] C-acyltransferase (decarboxylating), EC 2.3.1.179, 2.3.1.41
   H+ + Octanoyl-ACP + Malonyl-acyl-carrierprotein- => CO2 + 3-oxodecanoyl-acp + ACP  (cytosol)
   Genes: contig_16_1865657_1864572

12. (3R)-3-Hydroxydecanoyl-[acyl-carrier-protein]:NADP+ oxidoreductase, EC 1.1.1.100
   H+ + NADPH + 3-oxodecanoyl-acp => NADP + (R)-3-Hydroxydecanoyl-[acyl-carrier protein]  (cytosol)
   Genes: contig_16_1866561_1865902

13. Hexanoyl-[acyl-carrier protein]:malonyl-CoA C-acyltransferase(decarboxylating, oxoacyl- and enoyl-reducing), EC 1.3.1.9
   H+ + NADH + (2E)-Hexenoyl-[acp] => NAD + Hexanoyl-ACP  (cytosol)
   Genes: contig_16_231438_232364

14. hexanoyl-[acyl-carrier protein]:malonyl-[acyl-carrier-protein] C-acyltransferase (decarboxylating), EC 2.3.1.179, 2.3.1.41
   H+ + Hexanoyl-ACP + Malonyl-acyl-carrierprotein- => CO2 + 3-oxooctanoyl-acp + ACP  (cytosol)
   Genes: contig_16_1865657_1864572

15. (3R)-3-Hydroxyoctanoyl-[acyl-carrier-protein]:NADP+ oxidoreductase, EC 1.1.1.100
   NADP + (R)-3-Hydroxyoctanoyl-[acyl-carrier protein] <=> H+ + NADPH + 3-oxooctanoyl-acp  (cytosol)
   Genes: contig_16_1866561_1865902

16. Decanoyl-[acyl-carrier protein]:malonyl-CoA C-acyltransferase(decarboxylating, oxoacyl- and enoyl-reducing), EC 1.3.1.9
   H+ + NADH + (2E)-Decenoyl-[acp] => NAD + Decanoyl-ACP  (cytosol)
   Genes: contig_16_231438_232364

17. Decanoyl-[acyl-carrier protein]:malonyl-[acyl-carrier-protein] C-acyltransferase (decarboxylating), EC 2.3.1.179, 2.3.1.41
   H+ + Decanoyl-ACP + Malonyl-acyl-carrierprotein- => CO2 + 3-oxododecanoyl-acp + ACP  (cytosol)
   Genes: contig_16_1865657_1864572

18. (3R)-3-Hydroxydodecanoyl-[acyl-carrier-protein]:NADP+ oxidoreductase, EC 1.1.1.100
   NADP + D-3-Hydroxydodecanoyl-[acp] <=> H+ + NADPH + 3-oxododecanoyl-acp  (cytosol)
   Genes: contig_16_1866561_1865902

19. Hexadecanoyl-[acyl-carrier protein]:malonyl-CoA C-acyltransferase(decarboxylating, oxoacyl- and enoyl-reducing), EC 1.3.1.9
   H+ + NADH + (2E)-Hexadecenoyl-[acp] => NAD + hexadecanoyl-acp  (cytosol)
   Genes: contig_16_231438_232364

20. (3R)-3-Hydroxybutanoyl-[acyl-carrier protein]:NADP+ oxidoreductase, EC 1.1.1.100
   NADP + (R)-3-Hydroxybutanoyl-[acyl-carrier protein] <=> H+ + NADPH + Acetoacetyl-ACP  (cytosol)
   Genes: contig_16_1866561_1865902

21. acyl-[acyl-carrier-protein]:NAD+ oxidoreductase, EC 1.3.1.9
   H+ + NADH + trans-2,3-Dehydroacyl-[acyl-carrier protein] => NAD + Acyl-[acyl-carrier protein]  (cytosol)
   Genes: contig_16_231438_232364

22. rxn07579, EC 1.3.1.9
   H+ + NADH + (2E)-Octadecenoyl-[acp] => NAD + Stearoyl-[acyl-carrier protein]  (cytosol)
   Genes: contig_16_231438_232364

23. 3-oxoacyl-[acyl-carrier-protein] synthase (n-C12:1), EC 2.3.1.179, 2.3.1.41
   H+ + Malonyl-acyl-carrierprotein- + cis-dec-3-enoyl-[acyl-carrier protein] => CO2 + ACP + 3-oxo-cis-dodec-5-enoyl-[acyl-carrier protein]  (cytosol)
   Genes: contig_16_1865657_1864572

24. 3-oxoacyl-[acyl-carrier-protein] reductase (n-C12:1), EC 1.1.1.100
   H+ + NADPH + 3-oxo-cis-dodec-5-enoyl-[acyl-carrier protein] <=> NADP + (R)-3-hydroxy-cis-dodec-5-enoyl-[acyl-carrier protein]  (cytosol)
   Genes: contig_16_1866561_1865902

25. enoyl-[acyl-carrier-protein] reductase (NADH) (n-C12:1), EC 1.3.1.9
   H+ + NADH + trans-3-cis-5-dodecenoyl-[acyl-carrier protein] <=> NAD + cis-dodec-5-enoyl-[acyl-carrier protein]  (cytosol)
   Genes: contig_16_231438_232364

26. 3-oxoacyl-[acyl-carrier-protein] synthase (n-C14:1), EC 2.3.1.179, 2.3.1.41
   H+ + Malonyl-acyl-carrierprotein- + cis-dodec-5-enoyl-[acyl-carrier protein] => CO2 + ACP + 3-oxo-cis-myristol-7-eoyl-[acyl-carrier protein]  (cytosol)
   Genes: contig_16_1865657_1864572

27. 3-oxoacyl-[acyl-carrier-protein] reductase (n-C14:1), EC 1.1.1.100
   H+ + NADPH + 3-oxo-cis-myristol-7-eoyl-[acyl-carrier protein] <=> NADP + (R)-3-hydroxy-cis-myristol-7-eoyl-[acyl-carrier protein]  (cytosol)
   Genes: contig_16_1866561_1865902

28. enoyl-[acyl-carrier-protein] reductase (NADH) (n-C14:1), EC 1.3.1.9
   H+ + NADH + trans-3-cis-7-myristoleoyl-[acyl-carrier protein] <=> NAD + Tetradecenoyl-ACP  (cytosol)
   Genes: contig_16_231438_232364

29. 3-oxoacyl-[acyl-carrier-protein] synthase (n-C16:1), EC 2.3.1.179, 2.3.1.41
   H+ + Malonyl-acyl-carrierprotein- + Tetradecenoyl-ACP => CO2 + ACP + 3-oxo-cis-palm-9-eoyl-[acyl-carrier protein]  (cytosol)
   Genes: contig_16_1865657_1864572

30. 3-oxoacyl-[acyl-carrier-protein] reductase (n-C16:1), EC 1.1.1.100
   H+ + NADPH + 3-oxo-cis-palm-9-eoyl-[acyl-carrier protein] <=> NADP + (R)-3-hydroxy-cis-palm-9-eoyl-[acyl-carrier protein]  (cytosol)
   Genes: contig_16_1866561_1865902

31. trans hexadecenoyl-[acp] reductase, EC 1.3.1.9
   H+ + NADH + (2E)-Hexadecenoyl-[acp] => NAD + Palmitoyl-ACP  (cytosol)
   Genes: contig_16_231438_232364

32. 3-oxoacyl-[acyl-carrier-protein] synthase (n-C18:0), EC 2.3.1.179, 2.3.1.41
   H+ + Malonyl-acyl-carrierprotein- + Palmitoyl-ACP => CO2 + ACP + 3-Oxooctadecanoyl-[acyl-carrier protein]  (cytosol)
   Genes: contig_16_1865657_1864572

33. 3-oxoacyl-[acyl-carrier-protein] reductase (n-C18:0), EC 1.1.1.100
   H+ + NADPH + 3-Oxooctadecanoyl-[acyl-carrier protein] <=> NADP + R-3-Hydroxyoctadecanoyl-acyl-carrierprotein-  (cytosol)
   Genes: contig_16_1866561_1865902

34. enoyl-[acyl-carrier-protein] reductase (NADH) (n-C16:1), EC 1.3.1.9
   H+ + NADH + trans-3-cis-9-palmitoleoyl-[acyl-carrier protein] <=> NAD + Hexadecenoyl-ACP  (cytosol)
   Genes: contig_16_231438_232364

35. 3-oxoacyl-[acyl-carrier-protein] synthase (n-C18:1), EC 2.3.1.179, 2.3.1.41
   H+ + Malonyl-acyl-carrierprotein- + Hexadecenoyl-ACP => CO2 + ACP + 3-oxo-cis-vacc-11-enoyl-[acyl-carrier protein]  (cytosol)
   Genes: contig_16_1865657_1864572

36. 3-oxoacyl-[acyl-carrier-protein] reductase (n-C18:1), EC 1.1.1.100
   H+ + NADPH + 3-oxo-cis-vacc-11-enoyl-[acyl-carrier protein] <=> NADP + (R)-3-hydroxy-cis-vacc-11-enoyl-[acyl-carrier protein]  (cytosol)
   Genes: contig_16_1866561_1865902

37. enoyl-[acyl-carrier-protein] reductase (NADH) (n-C18:1), EC 1.3.1.9
   H+ + NADH + trans-3-cis-11-vacceoyl-[acyl-carrier protein] <=> NAD + Octadecenoyl-ACP  (cytosol)
   Genes: contig_16_231438_232364

38. b-ketoacyl synthetase (Iso-C14:0), EC 2.3.1.179, 2.3.1.41
   12 H+ + 8 NADPH + 4 Malonyl-acyl-carrierprotein- + Iso-C6:0 ACP => 4 CO2 + 8 NADP + 4 H2O + 4 ACP + Iso-C14:0 ACP  (cytosol)
   Genes: contig_16_1865657_1864572

39. b-ketoacyl synthetase (Iso-C15:0), EC 2.3.1.179, 2.3.1.41
   12 H+ + 8 NADPH + 4 Malonyl-acyl-carrierprotein- + Iso-C7:0 ACP => 4 CO2 + 8 NADP + 4 H2O + 4 ACP + iso-C15:0 ACP  (cytosol)
   Genes: contig_16_1865657_1864572

40. b-ketoacyl synthetase (C15:0), EC 2.3.1.179, 2.3.1.41
   15 H+ + 10 NADPH + 5 Malonyl-acyl-carrierprotein- + Fatty Acid (n-C5:0 ACP) => 5 CO2 + 10 NADP + 5 H2O + 5 ACP + pentadecanoyl-ACP (n-C15:0ACP)  (cytosol)
   Genes: contig_16_1865657_1864572

41. b-ketoacyl synthetase (Iso-C16:0), EC 2.3.1.179, 2.3.1.41
   15 H+ + 10 NADPH + 5 Malonyl-acyl-carrierprotein- + Iso-C6:0 ACP => 5 CO2 + 10 NADP + 5 H2O + 5 ACP + Iso-C16:0 ACP  (cytosol)
   Genes: contig_16_1865657_1864572

42. b-ketoacyl synthetase (C17:0), EC 2.3.1.179, 2.3.1.41
   18 H+ + 12 NADPH + 6 Malonyl-acyl-carrierprotein- + Fatty Acid (n-C5:0 ACP) => 6 CO2 + 12 NADP + 6 H2O + 6 ACP + heptadecanoyl-ACP (n-C17:0ACP)  (cytosol)
   Genes: contig_16_1865657_1864572

43. MALONYL-ACPDECARBOX-RXN, EC 2.3.1.179, 2.3.1.41
   H+ + Malonyl-acyl-carrierprotein- => CO2 + Acetyl-ACP  (cytosol)
   Genes: contig_16_1865657_1864572

44. Acyl-[acyl-carrier-protein]:malonyl-[acyl-carrier-protein] C-acyltransferase (decarboxylating), EC 2.3.1.179, 2.3.1.41
   H+ + Malonyl-acyl-carrierprotein- + Acetyl-ACP => CO2 + Acetoacetyl-ACP + ACP  (cytosol)
   Genes: contig_16_1865657_1864572

Genes: contig_16_231438_232364, contig_16_1866561_1865902, contig_16_1865657_1864572

Subsystem: gondoate biosynthesis (anaerobic)